One subsystem of Shigella dysenteriae M131649 (ModelSEED/ProjectNotebooks), a genome-scale metabolic model of Shigella dysenteriae M131649: 13 reactions and 11 genes.
The model file names no subsystems; reactions are grouped by the subsystem or pathway that their identifiers have in BiGG, VMH, KEGG or MetaCyc, so a group may be only a fragment of its pathway.

- H2O + N-Acetyl-D-glucosamine 6-phosphate <=> Acetate + D-Glucosamine phosphate in the cytosol. N-Acetyl-D-glucosamine-6-phosphate amidohydrolase (EC 3.5.1.25), encoded by peg_4238.
- H2O + D-Glucosamine phosphate => NH3 + D-fructose-6-phosphate in the cytosol. D-Glucosamine-6-phosphate ketol-isomerase(deaminating) (EC 3.5.99.6), encoded by peg_4237.
- D-Glucosamine1-phosphate <=> D-Glucosamine phosphate in the cytosol. D-Glucosamine 1-phosphate 1,6-phosphomutase (EC 5.4.2.10), encoded by peg_1634.
- D-Glucosamine1-phosphate + Acetyl-CoA => H+ + CoA + N-Acetyl-D-glucosamine1-phosphate in the cytosol. Acetyl-CoA:D-glucosamine-1-phosphate N-acetyltransferase (EC 2.3.1.157), encoded by peg_1521.
- UTP + N-Acetyl-D-glucosamine1-phosphate <=> PPi + UDP-N-acetylglucosamine in the cytosol. UTP:N-acetyl-alpha-D-glucosamine-1-phosphate uridylyltransferase (EC 2.7.7.23), encoded by peg_1521.
- H2O + UDP-N-acetylglucosamine <=> UDP + N-Acetyl-D-mannosamine in the cytosol. UDP-N-acetyl-D-glucosamine 2-epimerase (EC 3.2.1.183, 5.1.3.14), encoded by peg_2114.
- ATP + N-Acetyl-D-mannosamine <=> N-Acetylmannosamine 6-phosphate + ADP in the cytosol. ATP:N-acyl-D-mannosamine 6-phosphotransferase (EC 2.7.1.60), encoded by peg_1103.
- N-Acetyl-D-glucosamine 6-phosphate <=> N-Acetylmannosamine 6-phosphate in the cytosol. N-Acetyl-D-glucosamine 6-phosphate 2-epimerase (EC 5.1.3.9), encoded by peg_1104.
- Neu5Ac <=> Pyruvate + N-Acetyl-D-mannosamine in the cytosol. N-Acetylneuraminate pyruvate-lyase (EC 2.7.1.59, 4.1.3.3, 4.2.1.66), encoded by peg_1106.
- UDP-N-acetylglucosamine <=> UDP-N-acetyl-D-galactosamine in the cytosol. UDP-N-acetyl-D-glucosamine 4-epimerase (EC 5.1.3.2, 5.1.3.7), encoded by peg_3570.
- UDP-N-acetylglucosamine <=> UDP-N-acetyl-D-mannosamine in the cytosol. UDP-N-acetyl-D-glucosamine 2-epimerase (EC 5.1.3.14), encoded by peg_2114.
- Phosphoenolpyruvate + UDP-N-acetylglucosamine <=> H+ + UDP-N-acetylglucosamine enolpyruvate + Phosphate in the cytosol. Phosphoenolpyruvate:UDP-N-acetyl-D-glucosamine (EC 2.5.1.7), encoded by peg_1072.
- H+ + UDP-N-acetylglucosamine enolpyruvate + NADPH => NADP + UDP-MurNAc in the cytosol. UDP-N-acetylmuramate:NADP+ oxidoreductase (EC 1.1.1.158, 1.3.1.98), encoded by peg_895.

Subsystem: Amino sugar and nucleotide sugar metabolism